One subsystem of AGORA2 Staphylococcus epidermidis VCU126, a genome-scale metabolic model of Staphylococcus epidermidis VCU126, version 2.01: 83 reactions and 50 genes.

reaction | equation | compartment | EC | gene rule | PMID
dTDP-4-amino-4,6-dideoxy-D-glucose ammonia-lyase(dTDP-3-oxo-4,6-dideoxy-D-glucose-forming) | dTDP-4-amino-4,6-dideoxy-D-galactose <-> dTDP-3-oxo-4,6-dideoxy-D-glucose + Ammonium | cytosol | - | SEVCU126_RS07760 or WP_002438698.1 | -
R07384 | CMP + 2 proton + Plasmenylethanolamine <-> 1-Alkenyl-2-acylglycerol + CDP-ethanolamine(1-) | cytosol | - | SEVCU126_RS05485 or WP_002446226.1 | -
CDP-glycerol polyglycerophosphate glycerophosphotransferase | N-Acetyl-beta-D-mannosaminyl-1,4-N-acetyl-D- glucosaminyldiphosphoundecaprenol + 45 CDPglycerol <-> 45 CMP + 45 proton + Prenol-45n teichoic acid | cytosol | - | (SEVCU126_RS0111505 or SEVCU126_RS02175) and SEVCU126_RS03125 | -
D-alanine-polyphosphoribitol ligase | 45 D-alanine + 45 ATP + Prenol-45n teichoic acid -> 45 AMP + 45 Water + 45 Diphosphate + Prenol-45n teichoic acid-alanine substituted | cytosol | - | SEVCU126_RS06185 and SEVCU126_RS06200 and (SEVCU126_RS06190 or dltC [WP_001831996.1]) and SEVCU126_RS06195 | -
Teichoic acid D-alanine substituted export | Peptidoglycan polymer (n-1 subunits) + Prenol-45n teichoic acid-alanine substituted <-> glycerol teichoic acid (n=45), linked, D-ala substituted + Undecaprenyl phosphate | cytosol | - | (SEVCU126_RS03135 or SEVCU126_RS10460) and (SEVCU126_RS01235 or SEVCU126_RS03130 or SEVCU126_RS10465) | -
UDP-N-acetylglucosamine:undecaprenylphosphate N-acetylglucosamine -1-phosphate transferase | UDP-N-acetyl-alpha-D-glucosamine(2-) + Undecaprenyl phosphate -> UMP + Undecaprenyl diphospho N-acetyl-glucosamine | cytosol | 2.7.8.33 | SEVCU126_RS10895 | -
Minor teichoic acid synthesis (n=30) | Water + 30 UDP-N-acetyl-D-galactosamine(2-) + 30 UDPglucose <-> minor teichoic acid (acetylgalactosamine glucose phosphate, n=30) + 30 UDP + 30 UMP | cytosol | - | - | -
phospho-N-acetylmuramoyl-pentapeptide-transferase (gamma-glutamate) | UDP-N-acetylmuramoyl-L-alanyl-gamma-D-glutamyl-L-lysyl-D-alanyl-D-alanine + Undecaprenyl phosphate -> Undecaprenyl-diphospho-N-acetylmuramoyl-L-alanyl-gamma-D-glutamyl-L-lysyl-D-alanyl-D-alanine + UMP | cytosol | 2.7.8.13 | SEVCU126_RS05485 or WP_002446226.1 | -
UDP-N-acetylglucosamine-N-acetylmuramyl-(pentapeptide)pyrophosphoryl-undecaprenol N-acetylglucosamine transferase | Undecaprenyl-diphospho-N-acetylmuramoyl-L-alanyl-gamma-D-glutamyl-L-lysyl-D-alanyl-D-alanine + UDP-N-acetyl-alpha-D-glucosamine(2-) -> proton + Undecaprenyl-diphospho-N-acetylmuramoyl-(N-acetylglucosamine)-L-alanyl-gamma-D-glutamyl-L-lysyl-D-alanyl-D-alanine + UDP | cytosol | 2.4.1.227 | EQW00_RS07115 [WP_001831309.1] or SEVCU126_RS08040 | -
glutamine synthetase (uaaGgla) | ATP + Ammonium + Undecaprenyl-diphospho-N-acetylmuramoyl-(N-acetylglucosamine)-L-alanyl-gamma-D-glutamyl-L-lysyl-D-alanyl-D-alanine -> ADP + proton + hydrogenphosphate + Undecaprenyl-diphospho-N-acetylmuramoyl-(N-acetylglucosamine)-L-alanyl-D-isoglutaminyl-L-lysyl-D-alanyl-D-alanine | cytosol | 6.3.1.2 | SEVCU126_RS09590 | -
phospho-N-acetylmuramoyl-pentapeptide-transferase (meso-2,6-diaminopimelate) | Undecaprenyl phosphate + UDP-N-acetylmuramoyl-L-alanyl-D-glutamyl-meso-2,6-diaminopimeloyl-D-alanyl-D-alanine -> Undecaprenyl-diphospho-N-acetylmuramoyl-L-alanyl-D-glutamyl-meso-2,6-diaminopimeloyl-D-alanyl-D-alanine + UMP | cytosol | 2.7.8.13 | SEVCU126_RS05485 or WP_002446226.1 | -
UDP-N-acetylglucosamine-N-acetylmuramyl-(pentapeptide)pyrophosphoryl-undecaprenol N-acetylglucosamine transferase | UDP-N-acetyl-alpha-D-glucosamine(2-) + Undecaprenyl-diphospho-N-acetylmuramoyl-L-alanyl-D-glutamyl-meso-2,6-diaminopimeloyl-D-alanyl-D-alanine -> proton + Undecaprenyl-diphospho-N-acetylmuramoyl-(N-acetylglucosamine)-L-ala-D-glu-meso-2,6-diaminopimeloyl-D-ala-D-ala + UDP | cytosol | 2.4.1.227 | EQW00_RS07115 [WP_001831309.1] or SEVCU126_RS08040 | -
glutamine synthetase (uaagmda) | ATP + Ammonium + Undecaprenyl-diphospho-N-acetylmuramoyl-(N-acetylglucosamine)-L-ala-D-glu-meso-2,6-diaminopimeloyl-D-ala-D-ala -> ADP + proton + hydrogenphosphate + Undecaprenyl-diphospho-N-acetylmuramoyl-(N-acetylglucosamine)-L-alanyl-D-glutaminyl-meso-2,6-diaminopimeloyl-D-alanyl-D-alanine | cytosol | 6.3.1.2 | SEVCU126_RS09590 | -
Peptidoglycan subunit synthesis | Peptidoglycan polymer (n-1 subunits) + proton + Undecaprenyl-diphospho-N-acetylmuramoyl-(N-acetylglucosamine)-L-ala-D-glu-meso-2,6-diaminopimeloyl-D-ala-D-ala -> Peptidoglycan polymer (n subunits) + Carbon dioxide + Undecaprenyl diphosphate | cytosol | - | SEVCU126_RS03415 or SEVCU126_RS01110 | -
undecaprenyl-diphosphatase | Water + Undecaprenyl diphosphate -> proton + hydrogenphosphate + Undecaprenyl phosphate | cytosol | 3.6.1.27 | SEVCU126_RS02930 or EQW00_RS10365 [WP_001832082.1] | -
Teichoic acid glucose substituted export | Peptidoglycan polymer (n-1 subunits) + Prenol-45n teichoic acid-glucose substituted <-> glycerol teichoic acid (n=45), linked, glucose substituted + Undecaprenyl phosphate | cytosol | - | (SEVCU126_RS03135 or SEVCU126_RS10460) and (SEVCU126_RS10465 or SEVCU126_RS03130 or SEVCU126_RS01235) | -
Teichoic acid unsubstituted export | Peptidoglycan polymer (n-1 subunits) + Prenol-45n teichoic acid <-> glycerol teichoic acid (n=45), linked, unsubstituted + Undecaprenyl phosphate | cytosol | - | (SEVCU126_RS10465 or SEVCU126_RS03130 or SEVCU126_RS01235) and (SEVCU126_RS03135 or SEVCU126_RS10460) | -
Polyglycerol-phosphate alpha-glucosyltransferase | Prenol-45n teichoic acid + 45 UDPglucose <-> 45 proton + Prenol-45n teichoic acid-glucose substituted + 45 UDP | cytosol | - | SEVCU126_RS07840 or SEVCU126_RS04635 or SEVCU126_RS00440 or SEVCU126_RS06440 | -
Ethanolamine ammonia-lyase | Ethanolamine -> Acetaldehyde + Ammonium | cytosol | 4.3.1.7 | SEVCU126_RS04080 or WP_002440416.1 | -
glucosamine-1-phosphate N-acetyltransferase | Acetyl-CoA + D-Glucosamine 1-phosphate -> N-Acetyl-D-glucosamine 1-phosphate + Coenzyme A + proton | cytosol | 2.3.1.157 | 904342.3.1246_5_4.peg | -
glutamine synthetase (uaaAgld) | ATP + Ammonium + Undecaprenyl-diphospho-N-acetylmuramoyl-(N-acetylglucosamine)-L-alanyl-D-glutamyl-L-lysyl-D-alanyl-D-alanine -> ADP + proton + hydrogenphosphate + Undecaprenyl-diphospho-N-acetylmuramoyl-(N-acetylglucosamine)-L-alanyl-D-glutaminyl-L-lysyl-D-alanyl-D-alanine | cytosol | 6.3.1.2 | SEVCU126_RS09590 | -
Hexadecanoyl(palmitoyl)-glycerol-3-phosphate O-acyltransferase | Glycerol 3-phosphate + fa6coa,Iso-C16:0 CoA Isohexadecanoyl-CoA <-> 1-hexadecanoyl-sn-glycerol 3-phosphate + Coenzyme A | cytosol | - | plsY [WP_002439653.1] or (SEVCU126_RS05720 and SEVCU126_RS08025) | -
isoheptadecanoyl-UDP-glucosyltransferase (monoglucosyl) | 1,2-Diisoheptadecanoyl-sn-glycerol + UDPglucose <-> proton + Monoglucosyl-1,2 diisoheptadecanoylglycerol + UDP | cytosol | - | SEVCU126_RS02625 | -
isoheptadecanoyl-UDP-glucosyltransferase (diglucosyl) | Monoglucosyl-1,2 diisoheptadecanoylglycerol + UDPglucose <-> Diglucosyl-1,2 diisoheptadecanoylglycerol + proton + UDP | cytosol | - | SEVCU126_RS02625 | -
isoheptadecanoyl-lipoteichoic acid synthesis (n=24), linked, unsubstituted | 24 CDPglycerol + Diglucosyl-1,2 diisoheptadecanoylglycerol <-> 24 CMP + 24 proton + Isoheptadecanoyllipoteichoic acid (n=24), linked, unsubstituted | cytosol | 2.7.8.12 | SEVCU126_RS02175 or SEVCU126_RS0111505 | -
Isoheptadecanoyl-lipoteichoic acid synthesis n=24 linked glucose substituted | Isoheptadecanoyllipoteichoic acid (n=24), linked, unsubstituted + 24 UDPglucose <-> 24 proton + Isoheptadecanoyllipoteichoic acid (n=24), linked, glucose substituted + 24 UDP | cytosol | - | SEVCU126_RS06440 or SEVCU126_RS07840 or SEVCU126_RS04635 or SEVCU126_RS00440 | -
Isoheptadecanoyl-lipoteichoic acid synthesis n=24 unlinked D-alanine substituted | 24 D-alanine + 24 ATP + Isoheptadecanoyllipoteichoic acid (n=24), linked, unsubstituted -> 24 AMP + 24 Water + Isoheptadecanoyllipoteichoic acid (n=24), linked, D-alanine substituted + 24 Diphosphate | cytosol | - | SEVCU126_RS06185 | -
isoheptadecanoyl-lipoteichoic acid synthesis (n=24), linked, N-acetylglucosamine substituted | Isoheptadecanoyllipoteichoic acid (n=24), linked, unsubstituted + 24 UDP-N-acetyl-alpha-D-glucosamine(2-) <-> 24 proton + Isoheptadecanoyllipoteichoic acid (n=24), linked, N-acetyl-D-glucosamine + 24 UDP | cytosol | 2.7.8.- | SEVCU126_RS10895 | -
isopentadecanoyl-UDP-glucosyltransferase (monoglucosyl) | 1,2-Diisopentadecanoyl-sn-glycerol + UDPglucose <-> proton + Monoglucosyl-1,2 diisopentadecanoylglycerol + UDP | cytosol | - | SEVCU126_RS02625 | -
isopentadecanoyl-UDP-glucosyltransferase (diglucosyl) | Monoglucosyl-1,2 diisopentadecanoylglycerol + UDPglucose <-> Diglucosyl-1,2 diisopentadecanoylglycerol + proton + UDP | cytosol | - | SEVCU126_RS02625 | -
isopentadecanoyl-lipoteichoic acid synthesis (n=24), linked, unsubstituted | 24 CDPglycerol + Diglucosyl-1,2 diisopentadecanoylglycerol <-> 24 CMP + 24 proton + Isopentadecanoyllipoteichoic acid (n=24), linked, unsubstituted | cytosol | 2.7.8.12 | SEVCU126_RS0111505 or SEVCU126_RS02175 | -
Isopentadecanoyl-lipoteichoic acid synthesis n=24 linked glucose substituted | Isopentadecanoyllipoteichoic acid (n=24), linked, unsubstituted + 24 UDPglucose <-> 24 proton + Isopentadecanoyllipoteichoic acid (n=24), linked, glucose substituted + 24 UDP | cytosol | - | SEVCU126_RS06440 or SEVCU126_RS00440 or SEVCU126_RS07840 or SEVCU126_RS04635 | -
Isopentadecanoyl-lipoteichoic acid synthesis n=24 unlinked D-alanine substituted | 24 D-alanine + 24 ATP + Isopentadecanoyllipoteichoic acid (n=24), linked, unsubstituted -> 24 AMP + 24 Water + Isopentadecanoyllipoteichoic acid (n=24), linked, D-alanine substituted + 24 Diphosphate | cytosol | - | SEVCU126_RS06185 | -
isopentadecanoyl-lipoteichoic acid synthesis (n=24), linked, N-acetylglucosamine substituted | Isopentadecanoyllipoteichoic acid (n=24), linked, unsubstituted + 24 UDP-N-acetyl-alpha-D-glucosamine(2-) <-> 24 proton + Isopentadecanoyllipoteichoic acid (n=24), linked, N-acetyl-D-glucosamine + 24 UDP | cytosol | 2.7.8.- | SEVCU126_RS10895 | -
isotetradecanoyl-UDP-glucosyltransferase (monoglucosyl) | 1,2-Diisotetradecanoyl-sn-glycerol + UDPglucose <-> proton + Monoglucosyl-1,2 diisotetradecanoylglycerol + UDP | cytosol | - | SEVCU126_RS02625 | -
isotetradecanoyl-UDP-glucosyltransferase (diglucosyl) | Monoglucosyl-1,2 diisotetradecanoylglycerol + UDPglucose <-> Diglucosyl-1,2 diisotetradecanoylglycerol + proton + UDP | cytosol | - | SEVCU126_RS02625 | -
isotetradecanoyl-lipoteichoic acid synthesis (n=24), linked, unsubstituted | 24 CDPglycerol + Diglucosyl-1,2 diisotetradecanoylglycerol <-> 24 CMP + 24 proton + Isotetradecanoyllipoteichoic acid (n=24), linked, unsubstituted | cytosol | 2.7.8.12 | SEVCU126_RS0111505 or SEVCU126_RS02175 | -
Isotetradecanoyl-lipoteichoic acid synthesis n=24 linked glucose substituted | Isotetradecanoyllipoteichoic acid (n=24), linked, unsubstituted + 24 UDPglucose <-> 24 proton + Isotetradecanoyllipoteichoic acid (n=24), linked, glucose substituted + 24 UDP | cytosol | - | SEVCU126_RS07840 or SEVCU126_RS04635 or SEVCU126_RS00440 or SEVCU126_RS06440 | -
Isotetradecanoyl-lipoteichoic acid synthesis n=24 unlinked D-alanine substituted | 24 D-alanine + 24 ATP + Isotetradecanoyllipoteichoic acid (n=24), linked, unsubstituted -> 24 AMP + 24 Water + Isotetradecanoyllipoteichoic acid (n=24), linked, D-alanine substituted + 24 Diphosphate | cytosol | - | SEVCU126_RS06185 | -
isotetradecanoyl-lipoteichoic acid synthesis (n=24), linked, N-acetylglucosamine substituted | Isotetradecanoyllipoteichoic acid (n=24), linked, unsubstituted + 24 UDP-N-acetyl-alpha-D-glucosamine(2-) <-> 24 proton + Isotetradecanoyllipoteichoic acid (n=24), linked, N-acetyl-D-glucosamine + 24 UDP | cytosol | 2.7.8.- | SEVCU126_RS10895 | -
isohexadecanoyl-UDP-glucosyltransferase (monoglucosyl) | 1,2-Diisohexadecanoyl-sn-glycerol + UDPglucose <-> proton + Monoglucosyl-1,2 diisohexadecanoylglycerol + UDP | cytosol | - | SEVCU126_RS02625 | -
isohexadecanoyl-UDP-glucosyltransferase (diglucosyl) | Monoglucosyl-1,2 diisohexadecanoylglycerol + UDPglucose <-> Diglucosyl-1,2 diisohexadecanoylglycerol + proton + UDP | cytosol | - | SEVCU126_RS02625 | -
isohexadecanoyl-lipoteichoic acid synthesis (n=24), linked, unsubstituted | 24 CDPglycerol + Diglucosyl-1,2 diisohexadecanoylglycerol <-> 24 CMP + 24 proton + Isohexadecanoyllipoteichoic acid (n=24), linked, unsubstituted | cytosol | 2.7.8.12 | SEVCU126_RS02175 or SEVCU126_RS0111505 | -
Isohexadecanoyl-lipoteichoic acid synthesis n=24 linked glucose substituted | Isohexadecanoyllipoteichoic acid (n=24), linked, unsubstituted + 24 UDPglucose <-> 24 proton + Isohexadecanoyllipoteichoic acid (n=24), linked, glucose substituted + 24 UDP | cytosol | - | SEVCU126_RS00440 or SEVCU126_RS04635 or SEVCU126_RS07840 or SEVCU126_RS06440 | -
Isohexadecanoyl-lipoteichoic acid synthesis n=24 unlinked D-alanine substituted | 24 D-alanine + 24 ATP + Isohexadecanoyllipoteichoic acid (n=24), linked, unsubstituted -> 24 AMP + 24 Water + Isohexadecanoyllipoteichoic acid (n=24), linked, D-alanine substituted + 24 Diphosphate | cytosol | - | SEVCU126_RS06185 | -
isohexadecanoyl-lipoteichoic acid synthesis (n=24), linked, N-acetylglucosamine substituted | Isohexadecanoyllipoteichoic acid (n=24), linked, unsubstituted + 24 UDP-N-acetyl-alpha-D-glucosamine(2-) <-> 24 proton + Isohexadecanoyllipoteichoic acid (n=24), linked, N-acetyl-D-glucosamine + 24 UDP | cytosol | 2.7.8.- | SEVCU126_RS10895 | -
Myristoyl-UDP-glucosyltransferase monoglucosyl | 1,2-Diacyl-sn-glycerol (ditetradecanoyl, n-C14:0) + UDPglucose <-> proton + Monoglucosyl-1,2 dimyristoylglycerol + UDP | cytosol | - | SEVCU126_RS02625 | -
Myristoyl-UDP-glucosyltransferase diglucosyl | Monoglucosyl-1,2 dimyristoylglycerol + UDPglucose <-> Diglucosyl-1,2 dimyristoylglycerol + proton + UDP | cytosol | - | SEVCU126_RS02625 | -
myristoyl-lipoteichoic acid synthesis (n=24), linked, unsubstituted | 24 CDPglycerol + Diglucosyl-1,2 dimyristoylglycerol <-> 24 CMP + 24 proton + Myristoyllipoteichoic acid (n=24), linked, unsubstituted | cytosol | 2.7.8.12 | SEVCU126_RS02175 or SEVCU126_RS0111505 | -
Myristoyl-lipoteichoic acid synthesis n=24 linked glucose substituted | Myristoyllipoteichoic acid (n=24), linked, unsubstituted + 24 UDPglucose <-> 24 proton + Myristoyllipoteichoic acid (n=24), linked, glucose substituted + 24 UDP | cytosol | - | SEVCU126_RS06440 or SEVCU126_RS00440 or SEVCU126_RS07840 or SEVCU126_RS04635 | -
Myristoyl-lipoteichoic acid synthesis n=24 unlinked D-alanine substituted | 24 D-alanine + 24 ATP + Myristoyllipoteichoic acid (n=24), linked, unsubstituted -> 24 AMP + 24 Water + Myristoyllipoteichoic acid (n=24), linked, D-alanine substituted + 24 Diphosphate | cytosol | - | SEVCU126_RS06185 | -
myristoyl-lipoteichoic acid synthesis (n=24), linked, N-acetylglucosamine substituted | Myristoyllipoteichoic acid (n=24), linked, unsubstituted + 24 UDP-N-acetyl-alpha-D-glucosamine(2-) <-> 24 proton + Myristoyllipoteichoic acid (n=24), linked, N-acetyl-D-glucosamine + 24 UDP | cytosol | 2.7.8.- | SEVCU126_RS10895 | -
phosphoglucosamine mutase | D-Glucosamine 1-phosphate <-> D-Glucosamine 6-phosphate | cytosol | 5.4.2.10 | 904342.3.1834_3.peg or 904342.3.1923_3.peg | -
Palmitoyl-UDP-glucosyltransferase monoglucosyl | 1,2-Diacyl-sn-glycerol (dihexadecanoyl, n-C16:0) + UDPglucose <-> proton + Monoglucosyl-1,2 dipalmitoylglycerol + UDP | cytosol | - | SEVCU126_RS02625 | -
Palmitoyl-UDP-glucosyltransferase diglucosyl | Monoglucosyl-1,2 dipalmitoylglycerol + UDPglucose <-> Diglucosyl-1,2 dipalmitoylglycerol + proton + UDP | cytosol | - | SEVCU126_RS02625 | -
palmitoyl-lipoteichoic acid synthesis (n=24), linked, unsubstituted | 24 CDPglycerol + Diglucosyl-1,2 dipalmitoylglycerol <-> 24 CMP + 24 proton + Palmitoyllipoteichoic acid (n=24), linked, unsubstituted | cytosol | 2.7.8.12 | SEVCU126_RS0111505 or SEVCU126_RS02175 | -
Palmitoyl-lipoteichoic acid synthesis n=24 linked glucose substituted | Palmitoyllipoteichoic acid (n=24), linked, unsubstituted + 24 UDPglucose <-> 24 proton + Palmitoyllipoteichoic acid (n=24), linked, glucose substituted + 24 UDP | cytosol | - | SEVCU126_RS04635 or SEVCU126_RS07840 or SEVCU126_RS00440 or SEVCU126_RS06440 | -
Palmitoyl-lipoteichoic acid synthesis n=24 unlinked D-alanine substituted | 24 D-alanine + 24 ATP + Palmitoyllipoteichoic acid (n=24), linked, unsubstituted -> 24 AMP + 24 Water + Palmitoyllipoteichoic acid (n=24), linked, D-alanine substituted + 24 Diphosphate | cytosol | - | SEVCU126_RS06185 | -
palmitoyl-lipoteichoic acid synthesis (n=24), linked, N-acetylglucosamine substituted | Palmitoyllipoteichoic acid (n=24), linked, unsubstituted + 24 UDP-N-acetyl-alpha-D-glucosamine(2-) <-> 24 proton + Palmitoyllipoteichoic acid (n=24), linked, N-acetyl-D-glucosamine + 24 UDP | cytosol | 2.7.8.- | SEVCU126_RS10895 | -
Stearoyl-glycerol-3-phosphate O-acyltransferase | Glycerol 3-phosphate + Stearoyl-CoA (n-C18:0CoA) -> 1-octadecanoyl-sn-glycerol 3-phosphate + Coenzyme A | cytosol | - | plsY [WP_002439653.1] or (SEVCU126_RS05720 and SEVCU126_RS08025) | -
Stearoyl-UDP-glucosyltransferase monoglucosyl | 1,2-Diacyl-sn-glycerol (dioctadecanoyl, n-C18:0) + UDPglucose -> proton + Monoglucosyl-1,2 distearoylglycerol + UDP | cytosol | - | SEVCU126_RS02625 | -
Stearoyl-UDP-glucosyltransferase diglucosyl | Monoglucosyl-1,2 distearoylglycerol + UDPglucose -> Diglucosyl-1,2 distearoylglycerol + proton + UDP | cytosol | - | SEVCU126_RS02625 | -
stearoyl-lipoteichoic acid synthesis (n=24), linked, unsubstituted | 24 CDPglycerol + Diglucosyl-1,2 distearoylglycerol <-> 24 CMP + 24 proton + Stearoyllipoteichoic acid (n=24), linked, unsubstituted | cytosol | 2.7.8.12 | SEVCU126_RS0111505 or SEVCU126_RS02175 | -
Stearoyl-lipoteichoic acsd synthesis n=24 linked glucose substituted | Stearoyllipoteichoic acid (n=24), linked, unsubstituted + 24 UDPglucose <-> 24 proton + Stearoyllipoteichoic acid (n=24), linked, glucose substituted + 24 UDP | cytosol | - | SEVCU126_RS00440 or SEVCU126_RS04635 or SEVCU126_RS07840 or SEVCU126_RS06440 | -
Stearoyl-lipoteichoic acid synthesis n=24 unlinked D-alanine substituted | 24 D-alanine + 24 ATP + Stearoyllipoteichoic acid (n=24), linked, unsubstituted -> 24 AMP + 24 Water + 24 Diphosphate + Stearoyllipoteichoic acid (n=24), linked, D-alanine substituted | cytosol | - | SEVCU126_RS06185 | -
stearoyl-lipoteichoic acid synthesis (n=24), linked, N-acetylglucosamine substituted | Stearoyllipoteichoic acid (n=24), linked, unsubstituted + 24 UDP-N-acetyl-alpha-D-glucosamine(2-) <-> 24 proton + Stearoyllipoteichoic acid (n=24), linked, N-acetyl-D-glucosamine + 24 UDP | cytosol | 2.7.8.- | SEVCU126_RS10895 | -
Tetradecanoyl-CoA(myristoyl)-glycerol-3-phosphate O-acyltransferase | Glycerol 3-phosphate + Tetradecanoyl-CoA (n-C14:0CoA) <-> 1-tetradecanoyl-sn-glycerol 3-phosphate + Coenzyme A | cytosol | - | plsY [WP_002439653.1] or (SEVCU126_RS08025 and SEVCU126_RS05720) | -
anteisopentadecanoyl-lipoteichoic acid synthesis (n=24), linked, unsubstituted | 24 CDPglycerol + Diglucosyl-1,2 dianteisopentadecanoylglycerol <-> Anteisopentadecanoyllipoteichoic acid (n=24), linked, unsubstituted + 24 CMP + 24 proton | cytosol | 2.7.8.12 | SEVCU126_RS02175 or SEVCU126_RS0111505 | -
Anteisopentadecanoyl-lipoteichoic acid synthesis n=24 linked glucose substituted | Anteisopentadecanoyllipoteichoic acid (n=24), linked, unsubstituted + 24 UDPglucose <-> Anteisopentadecanoyllipoteichoic acid (n=24), linked, glucose substituted + 24 proton + 24 UDP | cytosol | - | SEVCU126_RS04635 or SEVCU126_RS07840 or SEVCU126_RS00440 or SEVCU126_RS06440 | -
Anteisopentadecanoyl-lipoteichoic acid synthesis n=24 unlinked D-alanine substituted | Anteisopentadecanoyllipoteichoic acid (n=24), linked, unsubstituted + 24 D-alanine + 24 ATP -> Anteisopentadecanoyllipoteichoic acid (n=24), linked, D-alanine substituted + 24 AMP + 24 Water + 24 Diphosphate | cytosol | - | SEVCU126_RS06185 | -
anteisopentadecanoyl-lipoteichoic acid synthesis (n=24), linked, N-acetylglucosamine substituted | Anteisopentadecanoyllipoteichoic acid (n=24), linked, unsubstituted + 24 UDP-N-acetyl-alpha-D-glucosamine(2-) <-> Anteisopentadecanoyllipoteichoic acid (n=24), linked, N-acetyl-D-glucosamine + 24 proton + 24 UDP | cytosol | 2.7.8.- | SEVCU126_RS10895 | -
anteisoheptadecanoyl-lipoteichoic acid synthesis (n=24), linked, unsubstituted | 24 CDPglycerol + Diglucosyl-1,2 dianteisoheptadecanoylglycerol <-> Anteisoheptadecanoyllipoteichoic acid (n=24), linked, unsubstituted + 24 CMP + 24 proton | cytosol | 2.7.8.12 | SEVCU126_RS0111505 or SEVCU126_RS02175 | -
Anteisoheptadecanoyl-lipoteichoic acid synthesis n=24 linked glucose substituted | Anteisoheptadecanoyllipoteichoic acid (n=24), linked, unsubstituted + 24 UDPglucose <-> Anteisoheptadecanoyllipoteichoic acid (n=24), linked, glucose substituted + 24 proton + 24 UDP | cytosol | - | SEVCU126_RS06440 or SEVCU126_RS00440 or SEVCU126_RS07840 or SEVCU126_RS04635 | -
Anteisoheptadecanoyl-lipoteichoic acid synthesis n=24 unlinked D-alanine substituted | Anteisoheptadecanoyllipoteichoic acid (n=24), linked, unsubstituted + 24 D-alanine + 24 ATP -> Anteisoheptadecanoyllipoteichoic acid (n=24), linked, D-alanine substituted + 24 AMP + 24 Water + 24 Diphosphate | cytosol | - | SEVCU126_RS06185 | -
anteisoheptadecanoyl-lipoteichoic acid synthesis (n=24), linked, N-acetylglucosamine substituted | Anteisoheptadecanoyllipoteichoic acid (n=24), linked, unsubstituted + 24 UDP-N-acetyl-alpha-D-glucosamine(2-) <-> Anteisoheptadecanoyllipoteichoic acid (n=24), linked, N-acetyl-D-glucosamine + 24 proton + 24 UDP | cytosol | 2.7.8.- | SEVCU126_RS10895 | -
UDP-N-acetylenolpyruvoylglucosamine reductase | proton + Nicotinamide adenine dinucleotide phosphate - reduced + UDP-N-acetyl-3-O-(1-carboxyvinyl)-D-glucosamine -> Nicotinamide adenine dinucleotide phosphate + UDP-N-acetylmuramate | cytosol | 1.1.1.158 | murB [WP_001829600.1] or SEVCU126_RS10940 | -
UDP-N-acetylmuramoyl-L-alanine synthetase | L-alanine + ATP + UDP-N-acetylmuramate -> ADP + proton + hydrogenphosphate + UDP-N-acetylmuramoyl-L-alanine | cytosol | 6.3.2.8 | (SEVCU126_RS03385 or WP_002457090.1) or WP_002486132.1 | -
UDP-N-acetylmuramoyl-L-alanyl-D-glutamate synthetase | ATP + D-Glutamate + UDP-N-acetylmuramoyl-L-alanine -> ADP + proton + hydrogenphosphate + UDP-N-acetylmuramoyl-L-alanyl-D-glutamate | cytosol | 6.3.2.9 | WP_002486280.1 or SEVCU126_RS05490 | -
UDP-N-acetylmuramoyl-L-alanyl-D-glutamate:L-lysine ligase | ATP + L-lysine + UDP-N-acetylmuramoyl-L-alanyl-D-glutamate <-> ADP + proton + hydrogenphosphate + UDP-N-acetylmuramoyl-L-alanyl-alpha-D-glutamyl-L-lysine | cytosol | - | EQW00_RS06500 [WP_001831001.1] or SEVCU126_RS07365 | -
UDP-N-acetylmuramoyl-L-alanyl-D-glutamyl-meso-2,6-diaminopimelate synthetase | meso-2,6-Diaminoheptanedioate + ATP + UDP-N-acetylmuramoyl-L-alanyl-D-glutamate -> ADP + proton + hydrogenphosphate + UDP-N-acetylmuramoyl-L-alanyl-D-gamma-glutamyl-meso-2,6-diaminopimelate | cytosol | 6.3.2.13 | - | -
UDP-N-acetylmuramoyl-L-alanyl-D-glutamyl-meso-2,6-diaminopimeloyl-D-alanyl-D-alanine synthetase | D-Alanyl-D-alanine + ATP + UDP-N-acetylmuramoyl-L-alanyl-D-gamma-glutamyl-meso-2,6-diaminopimelate -> ADP + proton + hydrogenphosphate + UDP-N-acetylmuramoyl-L-alanyl-D-glutamyl-meso-2,6-diaminopimeloyl-D-alanyl-D-alanine | cytosol | 6.3.2.15 | EQW00_RS04300 [WP_002457113.1] | -
Undecaprenyl diphosphate synthase | Farnesyl diphosphate + 8 Isopentenyl diphosphate -> 8 Diphosphate + Undecaprenyl diphosphate | cytosol | 2.5.1.31 | SEVCU126_RS05870 | -
URFGTT | 2-Octaprenyl-6-methoxy-1,4-benzoquinone + S-Adenosyl-L-methionine -> 2-Octaprenyl-3-methyl-6-methoxy-1,4-benzoquinone + S-Adenosyl-L-homocysteine + proton | cytosol | 2.1.1.- | 904342.3.2053_13.peg | -

Subsystem: Cell wall biosynthesis